One subsystem of Lactobacillus paraplantarum L-ZS9 (Tjmoutinho/Lactobacillus), a genome-scale metabolic model of Lactiplantibacillus paraplantarum: 10 reactions and 10 genes.
The model file names no subsystems; reactions are grouped by the subsystem or pathway that their identifiers have in BiGG, VMH, KEGG or MetaCyc, so a group may be only a fragment of its pathway.

1. sn-Glycero-3-phosphocholine glycerophosphohydrolase, EC 3.1.4.2, 3.1.4.46
   H2O + Glycerophosphocholine → H+ + Glycerol-3-phosphate + Choline  (cytosol)
   Genes: 60520_._3_._peg_._2354 or 60520_._3_._peg_._2835 or 60520_._3_._peg_._766

2. sn-Glycerol-3-phosphate:oxygen 2-oxidoreductase, EC 1.1.3.21
   O2 + Glycerol-3-phosphate → H2O2 + Glycerone-phosphate  (cytosol)
   Genes: 60520_._3_._peg_._1822

3. sn-Glycerol-3-phosphate:NADP+ 2-oxidoreductase, EC 1.1.1.94
   NADP + Glycerol-3-phosphate ⇌ NADPH + H+ + Glycerone-phosphate  (cytosol)
   Genes: 60520_._3_._peg_._1484 or 60520_._3_._peg_._1484

4. sn-Glycerol-3-phosphate:NAD+ 2-oxidoreductase, EC 1.1.1.8, 1.1.1.94
   NAD + Glycerol-3-phosphate ⇌ NADH + H+ + Glycerone-phosphate  (cytosol)
   Genes: 60520_._3_._peg_._1484 or 60520_._3_._peg_._1484

5. Acyl-CoA:glycerone-phosphate O-acyltransferase, EC 2.3.1.42
   Glycerone-phosphate + Acyl-CoA ⇌ CoA + Acylglycerone phosphate  (cytosol)
   Genes: 60520_._3_._peg_._2803

6. sn-Glycero-3-phosphoethanolamine glycerophosphohydrolase, EC 3.1.4.2, 3.1.4.46
   H2O + Glycerophosphoethanolamine ⇌ H+ + Glycerol-3-phosphate + Aminoethanol  (cytosol)
   Genes: 60520_._3_._peg_._2354 or 60520_._3_._peg_._2835 or 60520_._3_._peg_._766

7. CTP:sn-glycerol-3-phosphate cytidylyltransferase, EC 2.7.7.39
   CTP + Glycerol-3-phosphate ⇌ PPi + CDPglycerol  (cytosol)
   Genes: 60520_._3_._peg_._231

8. ethanolamine ammonia-lyase (acetaldehyde-forming), EC 4.3.1.7
   Aminoethanol ⇌ NH3 + Acetaldehyde  (cytosol)
   Genes: 60520_._3_._peg_._1080

9. ATP:choline phosphotransferase, EC 2.7.1.32
   ATP + Choline ⇌ ADP + H+ + Phosphocholine  (cytosol)
   Genes: 60520_._3_._peg_._2502

10. CTP:ethanolamine-phosphate cytidylyltransferase, EC 2.7.7.14
   CTP + Phosphoethanolamine ⇌ PPi + CDPethanolamine  (cytosol)
   Genes: 60520_._3_._peg_._2313

Subsystem: Glycerophospholipid metabolism